One subsystem of 1945966.0 (lanl/friendlyNets), a genome-scale metabolic model of Akkermansia sp. UBA7090: 13 reactions and 11 genes.
The model file names no subsystems; reactions are grouped by the subsystem or pathway that their identifiers have in BiGG, VMH, KEGG or MetaCyc, so a group may be only a fragment of its pathway.

1. (R)-2,3-Dihydroxy-3-methylpentanoate:NADP+ oxidoreductase (isomerizing), EC 1.1.1.86
   2,3-Dihydroxy-3-methylvalerate + NADP ⇌ (R)-3-Hydroxy-3-methyl-2-oxopentanoate + NADPH + H+  (cytosol)
   Genes: WP_130083100.1

2. L-Valine:pyruvate aminotransferase, EC 2.6.1.66
   L-Valine + Pyruvate ⇌ L-Alanine + 3-Methyl-2-oxobutanoate  (cytosol)
   Genes: WP_215435405.1

3. acetyl-CoA:3-methyl-2-oxobutanoate C-acetyltransferase (thioester-hydrolysing, carboxymethyl-forming), EC 2.3.3.13, 4.1.3.12
   H2O + Acetyl-CoA + 3-Methyl-2-oxobutanoate → 2-Isopropylmalate + CoA + H+  (cytosol)
   Genes: WP_215434847.1 or WP_215434860.1

4. 2-Isopropylmalate hydro-lyase, EC 4.2.1.33
   2-Isopropylmalate ⇌ H2O + 2-Isopropylmaleate  (cytosol)
   Genes: WP_215434368.1 or (WP_215434366.1 and WP_215434368.1) or WP_215434366.1

5. 3-Isopropylmalate hydro-lyase, EC 4.2.1.33
   3-Isopropylmalate ⇌ 2-Isopropylmaleate + H2O  (cytosol)
   Genes: WP_215434368.1 or (WP_215434366.1 and WP_215434368.1) or WP_215434366.1

6. 3-Isopropylmalate:NAD+ oxidoreductase, EC 1.1.1.85
   NAD + 3-Isopropylmalate ⇌ 2-isopropyl-3-oxosuccinate + NADH + H+  (cytosol)
   Genes: WP_215435558.1

7. 2-Oxo-4-methyl-3-carboxypentanoate decarboxylation
   H+ + 2-isopropyl-3-oxosuccinate → CO2 + 4MOP  (cytosol)

8. (R)-2,3-Dihydroxy-3-methylpentanoate hydro-lyase, EC 4.2.1.9
   2,3-Dihydroxy-3-methylvalerate → H2O + 3MOP  (cytosol)
   Genes: WP_067570568.1

9. (2R,3S)-3-methylmalate:NAD+ oxidoreductase, EC 1.1.1.85
   NADH + CO2 + 2-Oxobutyrate ⇌ D-erythro-3-Methylmalate + NAD  (cytosol)
   Genes: WP_215435558.1

10. (R)-2,3-Dihydroxy-3-methylbutanoate:NADP+ oxidoreductase (isomerizing), EC 1.1.1.86
   NADP + 2,3-Dihydroxy-isovalerate ⇌ 2-Oxo-3-hydroxyisovalerate + NADPH + H+  (cytosol)
   Genes: WP_130083100.1

11. rxn05109, EC 2.3.1.182
   H2O + Pyruvate + Acetyl-CoA → D-Citramalate + CoA + H+  (cytosol)
   Genes: WP_215434765.1

12. pyruvate:2-oxobutanoate acetaldehydetransferase (decarboxylating), EC 2.2.1.6
   Pyruvate + H+ + 2-Oxobutyrate → 2-Aceto-2-hydroxybutanoate + CO2  (cytosol)
   Genes: WP_251828288.1 or WP_067569564.1

13. (S)-2-Aceto-2-hydroxybutanoate:NADP+ oxidoreductase (isomerizing), EC 1.1.1.86, 5.4.99.3
   2-Aceto-2-hydroxybutanoate → (R)-3-Hydroxy-3-methyl-2-oxopentanoate  (cytosol)

Genes: WP_215434847.1, WP_215434860.1, WP_130083100.1, WP_215435405.1, WP_215434368.1, WP_215434366.1, WP_215435558.1, WP_067570568.1, WP_215434765.1, WP_251828288.1, WP_067569564.1

Subsystem: Valine, leucine and isoleucine biosynthesis